Glycolysis/gluconeogenesis in Streptococcus agalactiae MRI Z1 211
Subsystem of AGORA2 Streptococcus agalactiae MRI Z1 211, a genome-scale metabolic model of Streptococcus agalactiae MRI Z1 211, version 2.01. It holds 34 reactions and 49 genes.

1. 6-phospho-beta-glucosidase, EC 3.2.1.86
   Water + Salicin 6-phosphate => 2-(Hydroxymethyl)phenol + D-Glucose 6-phosphate  (cytosol)
   Genes: SAG0159_RS115910 or WP_000989485.1 or WP_000215675.1 or SAG0159_RS117460

2. alpha-D-Glucose 6-phosphate ketol-isomerase, EC 5.3.1.9
   D-Glucose 6-phosphate <=> beta-D-glucose 6-phosphate  (cytosol)
   Genes: QOR44_RS02235 or SAG0159_RS119290

3. beta-D-Glucose 6-phosphate ketol-isomerase, EC 5.3.1.9
   beta-D-glucose 6-phosphate <=> D-Fructose 6-phosphate  (cytosol)
   Genes: QOR44_RS02235 or SAG0159_RS119290

4. Phosphofructokinase, EC 2.7.1.11
   ATP + D-Fructose 6-phosphate => ADP + D-Fructose 1,6-bisphosphate + proton  (cytosol)
   Genes: 1154874.3.668_22.peg

5. Fructose-Bisphosphate Aldolase, EC 4.1.2.13
   D-Fructose 1,6-bisphosphate <=> Dihydroxyacetone phosphate + Glyceraldehyde 3-phosphate  (cytosol)
   Genes: 1154874.3.1489_5.peg

6. Triose-Phosphate Isomerase, EC 5.3.1.1
   Dihydroxyacetone phosphate <=> Glyceraldehyde 3-phosphate  (cytosol)
   Genes: 1154874.3.819_45.peg

7. glyceraldehyde-3-phosphate dehydrogenase (NADP+) irreversible
   Glyceraldehyde 3-phosphate + Water + Nicotinamide adenine dinucleotide phosphate => 3-Phospho-D-glycerate + 2 proton + Nicotinamide adenine dinucleotide phosphate - reduced  (cytosol)
   Genes: SAG0159_RS117615

8. Phosphoglycerate Kinase, EC 2.7.2.3
   3-Phospho-D-glycerate + ATP <=> 3-Phospho-D-glyceroyl phosphate + ADP  (cytosol)
   Genes: 1154874.3.1584_30.peg

9. Glyceraldehyde-3-Phosphate Dehydrogenase, EC 1.2.1.12, 1.2.1.59
   Glyceraldehyde 3-phosphate + Nicotinamide adenine dinucleotide + hydrogenphosphate <=> 3-Phospho-D-glyceroyl phosphate + proton + Nicotinamide adenine dinucleotide - reduced  (cytosol)

10. D-Glyceraldehyde-3-phosphate:NADP+ oxidoreductase(phosphorylating), EC 1.2.1.13, 1.2.1.59
   Glyceraldehyde 3-phosphate + Nicotinamide adenine dinucleotide phosphate + hydrogenphosphate <=> 3-Phospho-D-glyceroyl phosphate + proton + Nicotinamide adenine dinucleotide phosphate - reduced  (cytosol)
   Genes: 1154874.3.760_12.peg

11. Phosphoglycerate Mutase, EC 5.4.2.1, 5.4.2.11, 5.4.2.12
   D-Glycerate 2-phosphate <=> 3-Phospho-D-glycerate  (cytosol)
   Genes: 1154874.3.818_33.peg

12. Fructose-Bisphosphatase, EC 3.1.3.11
   D-Fructose 1,6-bisphosphate + Water => D-Fructose 6-phosphate + hydrogenphosphate  (cytosol)
   Genes: 1154874.3.454_9.peg

13. Glucose-6-Phosphate Isomerase, EC 5.3.1.9
   D-Glucose 6-phosphate <=> D-Fructose 6-phosphate  (cytosol)
   Genes: 1154874.3.409_27.peg

14. Phosphoglucomutase, EC 5.4.2.2, 5.4.2.5, 5.4.2.8
   D-Glucose 1-phosphate <=> D-Glucose 6-phosphate  (cytosol)
   Genes: SAG0159_RS115740 or QOR44_RS02715 or WP_000222543.1

15. Salicin 6 phosphate glucohydrolase, EC 3.2.1.86
   Water + Salicin 6-phosphate => 2-(Hydroxymethyl)phenol + beta-D-glucose 6-phosphate  (cytosol)
   Genes: (SAG0159_RS117460 or WP_000989485.1 or WP_000215675.1 or SAG0159_RS115910) or (SAG0159_RS115910 or WP_000215675.1 or WP_000989485.1 or SAG0159_RS117460)

16. Arbutin 6-phosphate glucohydrolase, EC 3.2.1.86
   Arbutin 6-phosphate + Water => D-Glucose 6-phosphate + Hydroquinone  (cytosol)
   Genes: WP_000215675.1 or WP_000989485.1 or SAG0159_RS117460 or SAG0159_RS115910

17. Arbutin 6-phosphate glucohydrolase, EC 3.2.1.86
   Arbutin 6-phosphate + Water => beta-D-glucose 6-phosphate + Hydroquinone  (cytosol)
   Genes: (SAG0159_RS115910 or WP_000989485.1 or SAG0159_RS117460 or WP_000215675.1) or (SAG0159_RS115910 or SAG0159_RS117460 or WP_000989485.1 or WP_000215675.1)

18. alcohol dehydrogenase (ethanol), EC 1.1.1.1, 1.1.1.71
   Ethanol + Nicotinamide adenine dinucleotide <=> Acetaldehyde + proton + Nicotinamide adenine dinucleotide - reduced  (cytosol)
   Genes: (QOR44_RS07990 or SAG0159_RS114850 or SAG0159_RS114855) or (SAG0159_RS114850 or QOR44_RS07990 or SAG0159_RS114855)

19. Aldehyde Dehydrogenase (Acetaldehyde, NAD), EC 1.2.1.3, 1.2.1.5
   Acetaldehyde + Water + Nicotinamide adenine dinucleotide => Acetate + 2 proton + Nicotinamide adenine dinucleotide - reduced  (cytosol)
   Genes: WP_000323650.1

20. Acetyl Coenzyme A Synthetase, EC 6.2.1.1
   Acetate + ATP + Coenzyme A => Acetyl-CoA + AMP + Diphosphate  (cytosol)

21. pyruvate dehydrogenase (dihydrolipoamide) reversible, EC 2.3.1.12
   S-Acetyldihydrolipoamide + Coenzyme A <=> Acetyl-CoA + dihydrolipoamide  (cytosol)
   Genes: SAG0159_RS117890

22. pyruvate dehydrogenase (dihydrolipoamide dehydrogenase), EC 1.8.1.4
   dihydrolipoamide + Nicotinamide adenine dinucleotide => proton + lipoamide + Nicotinamide adenine dinucleotide - reduced  (cytosol)
   Genes: SAG0159_RS117895 or SAG0159_RS113990

23. aldehyde dehydrogenase D glyceraldehyde NAD
   D-Glyceraldehyde + Water + Nicotinamide adenine dinucleotide => D-glycerate + 2 proton + Nicotinamide adenine dinucleotide - reduced  (cytosol)
   Genes: WP_000323650.1

24. 6-phospho-beta-glucosidase, EC 3.2.1.86
   6-Phospho-beta-D-glucosyl-(1,4)-D-glucose + Water => D-Glucose 6-phosphate + D-glucose  (cytosol)
   Genes: (SAG0159_RS115910 or WP_000989485.1 or SAG0159_RS117460 or WP_000215675.1) or (WP_000989485.1 or WP_000215675.1 or SAG0159_RS117460 or SAG0159_RS115910)

25. aldose 1-epimerase (glucose), reversible, EC 5.1.3.3
   beta D-glucose <=> D-glucose  (cytosol)
   Genes: QOR44_RS02455 or SAG0159_RS118705

26. Hexokinase (D-Glucose:ATP), EC 2.7.1.1, 2.7.1.2
   ATP + D-glucose => ADP + D-Glucose 6-phosphate + proton  (cytosol)
   Genes: QOR44_RS02610 or SAG0159_RS118850

27. Enolase, EC 4.2.1.11
   D-Glycerate 2-phosphate <=> Water + Phosphoenolpyruvate  (cytosol)
   Genes: 1154874.3.1198_3.peg

28. Pyruvate Kinase, EC 2.7.1.40
   ADP + proton + Phosphoenolpyruvate => ATP + Pyruvate  (cytosol)
   Genes: 1154874.3.667_36.peg

29. L-Lactate Dehydrogenase, EC 1.1.1.27
   L-lactate + Nicotinamide adenine dinucleotide <=> proton + Nicotinamide adenine dinucleotide - reduced + Pyruvate  (cytosol)
   Genes: (SAG0159_RS118140 or WP_000197060.1 or QOR44_RS04470 or SAG0159_RS114065) or (WP_000197060.1 or QOR44_RS04470 or SAG0159_RS118140 or SAG0159_RS114065)

30. Pyruvate,phosphate dikinase., EC 2.7.9.1
   ATP + hydrogenphosphate + Pyruvate => AMP + proton + Phosphoenolpyruvate + Diphosphate  (cytosol)
   Genes: WP_000448264.1 or SAG0159_RS113065

31. fructose-1-phosphate kinase, EC 2.7.1.56
   ATP + D-Fructose 1-phosphate => ADP + D-Fructose 1,6-bisphosphate + proton  (cytosol)
   Genes: (WP_000604244.1 or SAG0159_RS120150 or WP_000604310.1 or SAG0159_RS111135) and (WP_000640758.1 or SAG0159_RS111590)

32. glucose-1-phosphate adenylyltransferase, EC 2.7.7.27
   ATP + D-Glucose 1-phosphate + proton => ADP alpha-D-glucoside(2-) + Diphosphate  (cytosol)
   Genes: SAG0159_RS117765 and (SAG0159_RS117760 or WP_000787290.1)

33. ATPD-glucose 6-phosphotransferase, EC 2.7.1.1
   ATP + beta D-glucose => ADP + beta-D-glucose 6-phosphate + proton  (cytosol)
   Genes: QOR44_RS02610 or SAG0159_RS118850

34. Phosphofructokinase, EC 2.7.1.11
   ATP + D-Tagatose 6-phosphate => ADP + proton + D-Tagatose 1,6-biphosphate  (cytosol)
   Genes: ((WP_000604244.1 or SAG0159_RS120150 or SAG0159_RS111135 or WP_000604310.1) and (WP_000640758.1 or SAG0159_RS111590)) or (SAG0159_RS118055 or WP_000820832.1) or SAG0159_RS119905